AGORA2 Enterococcus faecalis B1249: Methionine and cysteine metabolism
Organism: Enterococcus faecalis B1249
11 reactions and 16 genes.

- S-Adenosyl-L-homocysteine + H2O <-> Adenine + S-Ribosyl-L-homocysteine in the cytosol. S-adenosylhomocysteine nucleosidase reversible (EC 3.2.2.9), encoded by SO3_RS18880 and SO3_RS18880. MetaNetX MNXR579.
- S-Ribosyl-L-homocysteine -> 4,5-dihydroxy-2,3-pentanedione + L-homocysteine in the cytosol. S-ribosylhomocysteine cleavage enzyme (EC 4.4.1.21), encoded by SO3_RS12080. MetaNetX MNXR4623.
- L-homocysteine + L-serine -> L-cystathionine + H2O in the cytosol. Cystathionine Beta-Synthase (EC 4.2.1.22), encoded by 1157380.3.1836_5.peg or 1157380.3.586_8.peg. Rhea 10115; KEGG R01290; MetaNetX MNXR97019.
- L-cystathionine + H2O -> 2-Oxobutanoate + L-cysteine + Ammonium in the cytosol. Cystathionine G-Lyase (EC 4.4.1.1), encoded by SO3_RS07065. Rhea 14008; KEGG R01001; MetaNetX MNXR97012.
- L-cysteine + H2O -> Hydrogen sulfide + Ammonium + Pyruvate in the cytosol. Cysteine Desulfhydrase (EC 4.4.1.1), encoded by SO3_RS07065 or (SO3_RS19835 or SO3_RS05530). MetaNetX MNXR82085.
- O-Acetyl-L-serine + Hydrogen sulfide -> Acetate + L-cysteine + H+ in the cytosol. cysteine synthase (EC 2.5.1.47), encoded by 1157380.3.1836_5.peg or 1157380.3.586_8.peg. MetaNetX MNXR30965.
- O-Acetyl-L-serine + Reduced thioredoxin + thiosulfate(2-) <-> Acetate + L-cysteine + H+ + Sulfite + Oxidized thioredoxin in the cytosol. cysteine synthase (Thiosulfate) (EC 2.5.1.47), encoded by SO3_RS14030. MetaNetX MNXR82091.
- L-Methionine Sulfoxide + Reduced thioredoxin <-> H2O + L-methionine + Oxidized thioredoxin in the cytosol. L-methionine-S-oxide reductase, reversible (EC 1.8.4.13, 1.8.4.14), encoded by SO3_RS14485. MetaNetX MNXR83306.
- ATP + H2O + L-methionine -> S-Adenosyl-L-methionine + phosphate + Diphosphate in the cytosol. Methionine Adenosyltransferase (EC 2.5.1.6), encoded by SO3_RS10110. Rhea 21083; KEGG R00177; MetaNetX MNXR101407.
- Acetyl-CoA + L-serine -> O-Acetyl-L-serine + CoA in the cytosol. Serine acetyltransferase (EC 2.3.1.30), encoded by 1157380.3.1404_3.peg or 1157380.3.395_1.peg. MetaNetX MNXR4808.
- L-serine -> Ammonium + Pyruvate in the cytosol. L-Serine Ammonia-Lyase Ec:4.3.1.17, encoded by (SO3_RS19000 or SO3_RS06265) and (SO3_RS18995 or SO3_RS06260). MetaNetX MNXR84190.